1019.50 (emmamglass/PATHGENN): Sphingolipid metabolism
Organism: Capnocytophaga sputigena
5 reactions and 11 genes.
The model file names no subsystems; reactions are grouped by the subsystem or pathway that their identifiers have in BiGG, VMH, KEGG or MetaCyc, so a group may be only a fragment of its pathway.
The model names genes by KEGG entries, such as btho:Btheta7330_04967. These are probably homologs, not this organism's own genes.

1. Sulfatide sulfohydrolase (rxn06798_c), EC 3.1.6.1, 3.1.6.8
   Sulfatide + H2O <=> Sulfate + Cerebroside + H+  (cytosol)
   Genes: btho:Btheta7330_04967

2. Acylneuraminyl hydrolase (rxn15443_c), EC 3.2.1.18
   5-acetamido-3,5-dideoxy-D-glycero-beta-D-galacto-non-2-ulopyranosonate + Cerebroside <=> GM4 + H2O  (cytosol)
   Genes: cspu:CGC55_03795

3. R06099 (rxn15402_c), EC 3.2.1.23
   LacCer + H2O <=> alpha-D-Galactose + Glucocerebroside  (cytosol)
   Genes: sur:STAUR_1759 or cspu:CGC55_08775 or cspu:CGC55_10415 or cspu:CGC55_10405 or alus:STSP2_02529 or cspu:CGC55_02660 or cspu:CGC55_08130

4. D-Glucosyl-N-acylsphingosine glucohydrolase (rxn15218_c), EC 3.2.1.45
   H2O + Glucocerebroside <=> Ceramide + ALPHA-D-GLUCOSE  (cytosol)
   Genes: cspu:CGC55_12160

5. N-Acylsphingosine amidohydrolase (rxn15216_c), EC 3.5.1.23
   H2O + Ceramide <=> Sphingoid + Fatty acid  (cytosol)
   Genes: chk:D4L85_32730

Genes: btho:Btheta7330_04967, cspu:CGC55_03795, sur:STAUR_1759, cspu:CGC55_08775, cspu:CGC55_10415, cspu:CGC55_10405, alus:STSP2_02529, cspu:CGC55_02660, cspu:CGC55_08130, cspu:CGC55_12160, chk:D4L85_32730